A KEGG organism pathway
Organism: Acidovorax sp. KKS102 (Prokaryotes > Bacteria > Betaproteobacteria > Acidovorax)
Genes are placed on KEGG's reference pathway by orthology. The organism may not use every step.

[Reaction sequence 1 (genes listed for only part of it)]
1. UDP-N-acetyl-alpha-D-glucosamine => UDP-3-O-(3-hydroxytetradecanoyl)-N-acetylglucosamine. (3R)-3-Hydroxytetradecanoyl-[acyl-carrier protein] + UDP-N-acetyl-alpha-D-glucosamine <=> Acyl-carrier protein + UDP-3-O-(3-hydroxytetradecanoyl)-N-acetylglucosamine (R04567, EC 2.3.1.129). Catalysed by UDP-N-acetylglucosamine acyltransferase: C380_09160.
2. UDP-3-O-(3-hydroxytetradecanoyl)-N-acetylglucosamine => UDP-3-O-(3-hydroxytetradecanoyl)-D-glucosamine. UDP-3-O-(3-hydroxytetradecanoyl)-N-acetylglucosamine + H2O <=> UDP-3-O-(3-hydroxytetradecanoyl)-D-glucosamine + Acetate (R04587, EC 3.5.1.108). Catalysed by UDP-3-O-[3-hydroxymyristoyl] N-acetylglucosamine deacetylase: lpxC (C380_03785).
3. UDP-3-O-(3-hydroxytetradecanoyl)-D-glucosamine => UDP-2,3-bis(3-hydroxytetradecanoyl)glucosamine. UDP-3-O-(3-hydroxytetradecanoyl)-D-glucosamine + (3R)-3-Hydroxytetradecanoyl-[acyl-carrier protein] <=> UDP-2,3-bis(3-hydroxytetradecanoyl)glucosamine + Acyl-carrier protein (R04550, EC 2.3.1.191). Catalysed by UDP-3-O-[3-hydroxymyristoyl] glucosamine N-acyltransferase: lpxD (C380_09150).
4. UDP-2,3-bis(3-hydroxytetradecanoyl)glucosamine => Lipid X. UDP-2,3-bis(3-hydroxytetradecanoyl)glucosamine + H2O <=> UMP + Lipid X (R04549, EC 3.6.1.54). Catalysed by UDP-2,3-diacylglucosamine hydrolase: C380_16495.
5. UDP-2,3-bis(3-hydroxytetradecanoyl)glucosamine + Lipid X => Lipid A disaccharide. UDP-2,3-bis(3-hydroxytetradecanoyl)glucosamine + Lipid X <=> UDP + Lipid A disaccharide (R04606, EC 2.4.1.182). Catalysed by lipid-A-disaccharide synthase: C380_09165.
6. Lipid A disaccharide => 2,3,2'3'-Tetrakis(3-hydroxytetradecanoyl)-D-glucosaminyl-1,6-beta-D-glucosamine 1,4'-bisphosphate. ATP + Lipid A disaccharide <=> ADP + 2,3,2'3'-Tetrakis(3-hydroxytetradecanoyl)-D-glucosaminyl-1,6-beta-D-glucosamine 1,4'-bisphosphate (R04657, EC 2.7.1.130). Catalysed by tetraacyldisaccharide 4'-kinase: lpxK (C380_12645).
7. 2,3,2'3'-Tetrakis(3-hydroxytetradecanoyl)-D-glucosaminyl-1,6-beta-D-glucosamine 1,4'-bisphosphate => 3-Deoxy-D-manno-octulosonyl-lipid IV(A). 2,3,2'3'-Tetrakis(3-hydroxytetradecanoyl)-D-glucosaminyl-1,6-beta-D-glucosamine 1,4'-bisphosphate + CMP-3-deoxy-D-manno-octulosonate <=> 3-Deoxy-D-manno-octulosonyl-lipid IV(A) + CMP (R04658, EC 2.4.99.12). Catalysed by 3-deoxy-D-manno-octulosonic-acid transferase: C380_11685.
8. 3-Deoxy-D-manno-octulosonyl-lipid IV(A) => KDO2-lipid IVA. 3-Deoxy-D-manno-octulosonyl-lipid IV(A) + CMP-3-deoxy-D-manno-octulosonate <=> KDO2-lipid IVA + CMP (R05074, EC 2.4.99.13). Catalysed by 3-deoxy-D-manno-octulosonic-acid transferase: C380_11685.
9. KDO2-lipid IVA => Lauroyl-KDO2-lipid IV(A). Dodecanoyl-[acyl-carrier protein] + KDO2-lipid IVA <=> Lauroyl-KDO2-lipid IV(A) + Acyl-carrier protein (R05146, EC 2.3.1.241). Catalysed by Kdo2-lipid IVA lauroyltransferase/acyltransferase: C380_04210, C380_04215.
10. Lauroyl-KDO2-lipid IV(A) => KDO2-lipid A. Reaction R05075. No gene is listed for this step.

[Further reactions]
1-Dephospho-KDO2-lipid A => 1-PEtN-KDO2-lipid A. Phosphatidylethanolamine + 1-Dephospho-KDO2-lipid A <=> Diacylglycerol + 1-PEtN-KDO2-lipid A (R12202, EC 2.7.8.43). Catalysed by lipid A ethanolaminephosphotransferase: C380_16985.
KDO2-lipid A => KDO2-lipid A 1-(2-aminoethyl diphosphate). Phosphatidylethanolamine + KDO2-lipid A <=> Diacylglycerol + KDO2-lipid A 1-(2-aminoethyl diphosphate) (R11555, EC 2.7.8.43). Catalysed by lipid A ethanolaminephosphotransferase: C380_16985.
KDO2-lipid A 1-(2-aminoethyl diphosphate) => KDO2-lipid A 1,4'-bis(2-aminoethyl diphosphate). Phosphatidylethanolamine + KDO2-lipid A 1-(2-aminoethyl diphosphate) <=> Diacylglycerol + KDO2-lipid A 1,4'-bis(2-aminoethyl diphosphate) (R11557, EC 2.7.8.43). Catalysed by lipid A ethanolaminephosphotransferase: C380_16985.
D-Arabinose 5-phosphate => 3-Deoxy-D-manno-octulosonate 8-phosphate. 3-Deoxy-D-manno-octulosonate 8-phosphate + Orthophosphate <=> Phosphoenolpyruvate + D-Arabinose 5-phosphate + H2O (R03254, EC 2.5.1.55). Catalysed by 2-dehydro-3-deoxyphosphooctonate aldolase (KDO 8-P synthase): C380_07945.
3-Deoxy-D-manno-octulosonate 8-phosphate => 3-Deoxy-D-manno-octulosonate. 3-Deoxy-D-manno-octulosonate 8-phosphate + H2O <=> 3-Deoxy-D-manno-octulosonate + Orthophosphate (R03350, EC 3.1.3.45). Catalysed by 3-deoxy-D-manno-octulosonate 8-phosphate phosphatase (KDO 8-P phosphatase): C380_23845.
3-Deoxy-D-manno-octulosonate => CMP-3-deoxy-D-manno-octulosonate. CTP + 3-Deoxy-D-manno-octulosonate <=> Diphosphate + CMP-3-deoxy-D-manno-octulosonate (R03351, EC 2.7.7.38). Catalysed by 3-deoxy-manno-octulosonate cytidylyltransferase (CMP-KDO synthetase): C380_12655.
Sedoheptulose 7-phosphate <=> D-glycero-beta-D-manno-Heptose 7-phosphate (R05645, EC 5.3.1.28). Catalysed by D-sedoheptulose 7-phosphate isomerase: C380_02205.
D-glycero-beta-D-manno-Heptose 1,7-bisphosphate => D-glycero-beta-D-manno-Heptose 1-phosphate. D-glycero-beta-D-manno-Heptose 1,7-bisphosphate + H2O <=> D-glycero-beta-D-manno-Heptose 1-phosphate + Orthophosphate (R05647, EC 3.1.3.82). Catalysed by D-glycero-D-manno-heptose 1,7-bisphosphate phosphatase: C380_03025.
Sedoheptulose 7-phosphate <=> D-glycero-alpha-D-manno-Heptose 7-phosphate (R09769, EC 5.3.1.28). Catalysed by D-sedoheptulose 7-phosphate isomerase: C380_02205.
D-glycero-alpha-D-manno-Heptose 1,7-bisphosphate => D-glycero-alpha-D-manno-Heptose 1-phosphate. D-glycero-alpha-D-manno-Heptose 1,7-bisphosphate + H2O <=> D-glycero-alpha-D-manno-Heptose 1-phosphate + Orthophosphate (R09771, EC 3.1.3.83). Catalysed by D-glycero-D-manno-heptose 1,7-bisphosphate phosphatase: C380_03025.
Octadecanoyl-[acyl-carrier protein] + H. pylori KDO2-lipid IVA <=> Stearoyl-KDO2-lipid IVA + Acyl-carrier protein (R12193, EC 2.3.1.-). Catalysed by Kdo2-lipid IVA lauroyltransferase/acyltransferase: C380_04210, C380_04215.
D-Arabinose 5-phosphate <=> D-Ribulose 5-phosphate (R01530, EC 5.3.1.13). Catalysed by arabinose-5-phosphate isomerase: C380_23850.
3-Deoxy-D-manno-octulosonyl-lipid IV(A) + CMP-3-deoxy-D-manno-octulosonate <=> Di[3-deoxy-D-manno-octulosonyl]-lipid IV(A) + CMP (R06285, EC 2.4.99.13). Catalysed by 3-deoxy-D-manno-octulosonic-acid transferase: C380_11685.

[Other genes on the map]
C380_01520: O-antigen polymerase [K02847; EC 2.4.99.26]

This pathway is Lipopolysaccharide biosynthesis - Acidovorax sp. KKS102.
KEGG pathway ack00540
Class: Metabolism > Glycan biosynthesis and metabolism
